A KEGG organism pathway
Organism: Amaranthus tricolor (tampala) (Eukaryotes > Plants > Eudicots > Amaranth family)
Genes are placed on KEGG's reference pathway by orthology. The organism may not use every step.

Reaction sequence 1:
(1) Pyruvate => (S)-2-Acetolactate. (S)-2-Acetolactate + CO2 <=> 2 Pyruvate (R00226, EC 2.2.1.6). Catalysed by acetolactate synthase I/II/III large subunit: 130797457; acetolactate synthase I/III small subunit: 130797051, 130806676, 130817917.
(2) (S)-2-Acetolactate <=> 3-Hydroxy-3-methyl-2-oxobutanoic acid (R05071, EC 1.1.1.86). Catalysed by ketol-acid reductoisomerase: 130822849.
(3) 3-Hydroxy-3-methyl-2-oxobutanoic acid => (R)-2,3-Dihydroxy-3-methylbutanoate. (R)-2,3-Dihydroxy-3-methylbutanoate + NADP+ <=> 3-Hydroxy-3-methyl-2-oxobutanoic acid + NADPH + H+ (R04440, EC 1.1.1.86). Catalysed by ketol-acid reductoisomerase: 130822849.
* Alternative to steps 2-3: (S)-2-Acetolactate => (R)-2,3-Dihydroxy-3-methylbutanoate. (R)-2,3-Dihydroxy-3-methylbutanoate + NADP+ <=> (S)-2-Acetolactate + NADPH + H+ (R04439, EC 1.1.1.86). Catalysed by ketol-acid reductoisomerase: 130822849.
(4) (R)-2,3-Dihydroxy-3-methylbutanoate => 3-Methyl-2-oxobutanoic acid. (R)-2,3-Dihydroxy-3-methylbutanoate <=> 3-Methyl-2-oxobutanoic acid + H2O (R04441, EC 4.2.1.9). Catalysed by dihydroxy-acid dehydratase: 130818266.
(5) 3-Methyl-2-oxobutanoic acid <=> L-Valine. L-Valine + 2-Oxoglutarate <=> 3-Methyl-2-oxobutanoic acid + L-Glutamate (R01214, EC 2.6.1.42). Catalysed by branched-chain amino acid aminotransferase: 130798111, 130807370, 130810563, 130814812.
(6) New starting compound: 2-Oxobutanoate => (S)-2-Aceto-2-hydroxybutanoate. Pyruvate + 2-Oxobutanoate <=> (S)-2-Aceto-2-hydroxybutanoate + CO2 (R08648, EC 2.2.1.6). Catalysed by acetolactate synthase I/II/III large subunit: 130797457; acetolactate synthase I/III small subunit: 130797051, 130806676, 130817917.
(7) (S)-2-Aceto-2-hydroxybutanoate <=> (R)-3-Hydroxy-3-methyl-2-oxopentanoate (R05069, EC 1.1.1.86). Catalysed by ketol-acid reductoisomerase: 130822849.
(8) (R)-3-Hydroxy-3-methyl-2-oxopentanoate => (R)-2,3-Dihydroxy-3-methylpentanoate. (R)-2,3-Dihydroxy-3-methylpentanoate + NADP+ <=> (R)-3-Hydroxy-3-methyl-2-oxopentanoate + NADPH + H+ (R05068, EC 1.1.1.86). Catalysed by ketol-acid reductoisomerase: 130822849.
(9) (R)-2,3-Dihydroxy-3-methylpentanoate => (S)-3-Methyl-2-oxopentanoic acid. (R)-2,3-Dihydroxy-3-methylpentanoate <=> (S)-3-Methyl-2-oxopentanoic acid + H2O (R05070, EC 4.2.1.9). Catalysed by dihydroxy-acid dehydratase: 130818266.
(10) (S)-3-Methyl-2-oxopentanoic acid <=> L-Isoleucine. L-Isoleucine + 2-Oxoglutarate <=> (S)-3-Methyl-2-oxopentanoic acid + L-Glutamate (R02199, EC 2.6.1.42). Catalysed by branched-chain amino acid aminotransferase: 130798111, 130807370, 130810563, 130814812.

Reaction sequence 2:
(1) Oxaloacetate + Acetyl-CoA => Citrate. Citrate + CoA <=> Acetyl-CoA + H2O + Oxaloacetate (R00351, EC 2.3.3.1). Catalysed by citrate synthase: 130806894, 130828951.
(2) Citrate => Isocitrate. Citrate <=> cis-Aconitate + H2O (R01325, EC 4.2.1.3). Catalysed by aconitate hydratase: 130818253, 130823623. Then: Isocitrate <=> cis-Aconitate + H2O (R01900, EC 4.2.1.3). Catalysed by aconitate hydratase: 130818253, 130823623. Alternatively: Citrate <=> Isocitrate (R01324, EC 4.2.1.3). Catalysed by aconitate hydratase: 130818253, 130823623.
(3) Isocitrate => 2-Oxoglutarate. Isocitrate + NADP+ <=> Oxalosuccinate + NADPH + H+ (R01899, EC 1.1.1.42). Catalysed by isocitrate dehydrogenase: 130801266, 130810290, 130825439. Then: Oxalosuccinate <=> 2-Oxoglutarate + CO2 (R00268, EC 1.1.1.42). Catalysed by isocitrate dehydrogenase: 130801266, 130810290, 130825439. Alternatively: Isocitrate + NADP+ <=> 2-Oxoglutarate + CO2 + NADPH + H+ (R00267, EC 1.1.1.42). Catalysed by isocitrate dehydrogenase: 130801266, 130810290, 130825439. Alternatively: Isocitrate + NAD+ <=> 2-Oxoglutarate + CO2 + NADH + H+ (R00709, EC 1.1.1.41). Catalysed by isocitrate dehydrogenase (NAD+): 130797715, 130805372, 130807833, 130810512, 130820692.

Reaction sequence 3:
(1) L-Glutamate => N-Acetyl-L-glutamate. Acetyl-CoA + L-Glutamate <=> CoA + N-Acetyl-L-glutamate (R00259, EC 2.3.1.1). Catalysed by glutamate N-acetyltransferase / amino-acid N-acetyltransferase: 130816029; amino-acid N-acetyltransferase: 130807709.
(2) N-Acetyl-L-glutamate => N-Acetyl-L-glutamate 5-phosphate. ATP + N-Acetyl-L-glutamate <=> ADP + N-Acetyl-L-glutamate 5-phosphate (R02649, EC 2.7.2.8). Catalysed by acetylglutamate kinase: 130809724, 130811072.
(3) N-Acetyl-L-glutamate 5-phosphate => N-Acetyl-L-glutamate 5-semialdehyde. N-Acetyl-L-glutamate 5-semialdehyde + Orthophosphate + NADP+ <=> N-Acetyl-L-glutamate 5-phosphate + NADPH + H+ (R03443, EC 1.2.1.38). Catalysed by N-acetyl-gamma-glutamyl-phosphate reductase: 130825858.
(4) N-Acetyl-L-glutamate 5-semialdehyde => N-Acetylornithine. N-Acetylornithine + 2-Oxoglutarate <=> N-Acetyl-L-glutamate 5-semialdehyde + L-Glutamate (R02283, EC 2.6.1.11). Catalysed by acetylornithine aminotransferase: 130801953.
(5) N-Acetylornithine => L-Ornithine. N-Acetylornithine + H2O <=> Acetate + L-Ornithine (R00669, EC 3.5.1.14, 3.5.1.16). Catalysed by acetylornithine deacetylase: 130800905; aminoacylase: 130804387, 130805217, 130825588. Alternatively: N-Acetylornithine + L-Glutamate <=> L-Ornithine + N-Acetyl-L-glutamate (R02282, EC 2.3.1.35). Catalysed by glutamate N-acetyltransferase / amino-acid N-acetyltransferase: 130816029.

Reaction sequence 4:
(1) 3-Methyl-2-oxobutanoic acid + Acetyl-CoA => alpha-Isopropylmalate. alpha-Isopropylmalate + CoA <=> Acetyl-CoA + 3-Methyl-2-oxobutanoic acid + H2O (R01213, EC 2.3.3.13). Catalysed by 2-isopropylmalate synthase: 130825543.
(2) alpha-Isopropylmalate => (2R,3S)-3-Isopropylmalate. alpha-Isopropylmalate <=> 2-Isopropylmaleate + H2O (R03968, EC 4.2.1.33). Catalysed by 3-isopropylmalate/(R)-2-methylmalate dehydratase large subunit: 130817667, 130818235; 3-isopropylmalate/(R)-2-methylmalate dehydratase small subunit: 130801516. Then: (2R,3S)-3-Isopropylmalate <=> 2-Isopropylmaleate + H2O (R04001, EC 4.2.1.33). Catalysed by 3-isopropylmalate/(R)-2-methylmalate dehydratase large subunit: 130817667, 130818235; 3-isopropylmalate/(R)-2-methylmalate dehydratase small subunit: 130801516.
(3) (2R,3S)-3-Isopropylmalate => 4-Methyl-2-oxopentanoate. (2R,3S)-3-Isopropylmalate + NAD+ <=> (2S)-2-Isopropyl-3-oxosuccinate + NADH + H+ (R04426, EC 1.1.1.85). Catalysed by 3-isopropylmalate dehydrogenase: 130806343. Then: 4-Methyl-2-oxopentanoate + CO2 <=> (2S)-2-Isopropyl-3-oxosuccinate (R01652). Non-enzymatic.

Reaction sequence 5 (genes listed for only part of it):
(1) Pyruvate => (R)-2-Methylmalate. Reaction R07399. No gene is listed for this step.
(2) (R)-2-Methylmalate => 2-Methylmaleate. (R)-2-Methylmalate <=> 2-Methylmaleate + H2O (R03896, EC 4.2.1.35). Catalysed by 3-isopropylmalate/(R)-2-methylmalate dehydratase large subunit: 130817667, 130818235; 3-isopropylmalate/(R)-2-methylmalate dehydratase small subunit: 130801516.
(3) 2-Methylmaleate => D-erythro-3-Methylmalate. 2-Methylmaleate + H2O <=> D-erythro-3-Methylmalate (R03898, EC 4.2.1.35). Catalysed by 3-isopropylmalate/(R)-2-methylmalate dehydratase large subunit: 130817667, 130818235; 3-isopropylmalate/(R)-2-methylmalate dehydratase small subunit: 130801516.
(4) D-erythro-3-Methylmalate => 2-Oxobutanoate. 2-Oxobutanoate + CO2 + NADH + H+ <=> D-erythro-3-Methylmalate + NAD+ (R00994, EC 1.1.1.85). Catalysed by 3-isopropylmalate dehydrogenase: 130806343.

Further reactions:
* L-Aspartate => 4-Phospho-L-aspartate. ATP + L-Aspartate <=> ADP + 4-Phospho-L-aspartate (R00480, EC 2.7.2.4). Catalysed by aspartate kinase: 130820709.
* 4-Phospho-L-aspartate => L-Aspartate 4-semialdehyde. L-Aspartate 4-semialdehyde + Orthophosphate + NADP+ <=> 4-Phospho-L-aspartate + NADPH + H+ (R02291, EC 1.2.1.11). Catalysed by aspartate-semialdehyde dehydrogenase: 130810079.
* 2-Oxoglutarate <=> L-Glutamate. L-Alanine + 2-Oxoglutarate <=> Pyruvate + L-Glutamate (R00258, EC 2.6.1.2). Catalysed by alanine transaminase: 130813582, 130827148, 130827150; glutamate--glyoxylate aminotransferase: 130809168, 130820856.
* Links 2-Oxoglutarate + L-Phenylalanine and L-Glutamate + Phenylpyruvate. L-Phenylalanine + 2-Oxoglutarate <=> Phenylpyruvate + L-Glutamate (R00694, EC 2.6.1.1). Catalysed by aspartate aminotransferase, chloroplastic: 130804649; aspartate aminotransferase, cytoplasmic: 130802846, 130814968; aspartate aminotransferase, mitochondrial: 130806227.
* Links 2-Oxoglutarate + L-Tyrosine and L-Glutamate + 3-(4-Hydroxyphenyl)pyruvate. L-Tyrosine + 2-Oxoglutarate <=> 3-(4-Hydroxyphenyl)pyruvate + L-Glutamate (R00734, EC 2.6.1.1). Catalysed by aspartate aminotransferase, chloroplastic: 130804649; aspartate aminotransferase, cytoplasmic: 130802846, 130814968; aspartate aminotransferase, mitochondrial: 130806227.
* 2-Oxoglutarate => Succinyl-CoA. 2-Oxoglutarate + CoA + NAD+ <=> Succinyl-CoA + CO2 + NADH + H+ (R08549, EC 1.2.1.105). Catalysed by 2-oxoglutarate dehydrogenase E1 component: 130806495, 130828751; dihydrolipoyl dehydrogenase: 130804390, 130804408, 130811506; 2-oxoglutarate dehydrogenase E2 component (dihydrolipoamide succinyltransferase): 130815428, 130818279, 130824535.
* 2-Oxoadipate => Glutaryl-CoA. 2-Oxoadipate + CoA + NAD+ <=> Glutaryl-CoA + CO2 + NADH + H+ (R01933, EC 1.2.1.-). Catalysed by dihydrolipoyl dehydrogenase: 130804390, 130804408, 130811506; 2-oxoglutarate dehydrogenase E2 component (dihydrolipoamide succinyltransferase): 130815428, 130818279, 130824535.
* Pyruvate => Acetyl-CoA. Pyruvate + CoA + NAD+ <=> Acetyl-CoA + CO2 + NADH + H+ (R00209, EC 1.2.1.104). Catalysed by pyruvate dehydrogenase E1 component subunit alpha: 130807683, 130810206, 130820965; pyruvate dehydrogenase E1 component subunit beta: 130798784, 130800293, 130816064, 130820592; dihydrolipoyl dehydrogenase: 130804390, 130804408, 130811506; pyruvate dehydrogenase E2 component (dihydrolipoyllysine-residue acetyltransferase): 130807469, 130809912, 130810146, 130810271.
* 3-Methyl-2-oxobutanoic acid => 2-Methylpropanoyl-CoA. 3-Methyl-2-oxobutanoic acid + CoA + NAD+ <=> 2-Methylpropanoyl-CoA + CO2 + NADH + H+ (R01210, EC 1.2.1.25). Catalysed by 2-oxoisovalerate dehydrogenase E1 component subunit alpha: 130800341, 130811036, 130823641; 2-oxoisovalerate dehydrogenase E1 component subunit beta: 130817364; dihydrolipoyl dehydrogenase: 130804390, 130804408, 130811506; 2-oxoisovalerate dehydrogenase E2 component (dihydrolipoyl transacylase): 130817795.
* 2-Oxobutanoate <=> (S)-2-Aminobutanoate. (S)-2-Aminobutanoate + 2-Oxoglutarate <=> 2-Oxobutanoate + L-Glutamate (R10991, EC 2.6.1.42). Catalysed by branched-chain amino acid aminotransferase: 130798111, 130807370, 130810563, 130814812.
* 2-Oxobutanoate <=> (S)-2-Aminobutanoate. L-Alanine + 2-Oxobutanoate <=> Pyruvate + (S)-2-Aminobutanoate (R10992, EC 2.6.1.44). Catalysed by alanine-glyoxylate transaminase / (R)-3-amino-2-methylpropionate-pyruvate transaminase: 130814179, 130820621, 130827818.
* (S)-3-Methyl-2-oxopentanoic acid => (S)-2-Methylbutanoyl-CoA. (S)-3-Methyl-2-oxopentanoic acid + CoA + NAD+ <=> (S)-2-Methylbutanoyl-CoA + CO2 + NADH + H+ (R03171, EC 1.2.1.25). Catalysed by 2-oxoisovalerate dehydrogenase E1 component subunit alpha: 130800341, 130811036, 130823641; 2-oxoisovalerate dehydrogenase E1 component subunit beta: 130817364; dihydrolipoyl dehydrogenase: 130804390, 130804408, 130811506; 2-oxoisovalerate dehydrogenase E2 component (dihydrolipoyl transacylase): 130817795.
* Oxaloacetate <=> L-Aspartate. L-Aspartate + 2-Oxoglutarate <=> Oxaloacetate + L-Glutamate (R00355, EC 2.6.1.1). Catalysed by aspartate aminotransferase, chloroplastic: 130804649; aspartate aminotransferase, cytoplasmic: 130802846, 130814968; aspartate aminotransferase, mitochondrial: 130806227.
* alpha-Isopropylmalate => (2R,3S)-3-Isopropylmalate. (2R,3S)-3-Isopropylmalate <=> alpha-Isopropylmalate (R10170, EC 4.2.1.33). Catalysed by 3-isopropylmalate/(R)-2-methylmalate dehydratase large subunit: 130817667, 130818235; 3-isopropylmalate/(R)-2-methylmalate dehydratase small subunit: 130801516.
* (2R,3S)-3-Isopropylmalate => 4-Methyl-2-oxopentanoate. (2R,3S)-3-Isopropylmalate + NAD+ <=> 4-Methyl-2-oxopentanoate + CO2 + NADH + H+ (R10052, EC 1.1.1.85). Catalysed by 3-isopropylmalate dehydrogenase: 130806343.
* 4-Methyl-2-oxopentanoate <=> L-Leucine. L-Leucine + 2-Oxoglutarate <=> 4-Methyl-2-oxopentanoate + L-Glutamate (R01090, EC 2.6.1.42). Catalysed by branched-chain amino acid aminotransferase: 130798111, 130807370, 130810563, 130814812.
* 4-Methyl-2-oxopentanoate => 3-Methylbutanoyl-CoA. 4-Methyl-2-oxopentanoate + CoA + NAD+ <=> 3-Methylbutanoyl-CoA + CO2 + NADH + H+ (R01651, EC 1.2.1.25). Catalysed by 2-oxoisovalerate dehydrogenase E1 component subunit alpha: 130800341, 130811036, 130823641; 2-oxoisovalerate dehydrogenase E1 component subunit beta: 130817364; dihydrolipoyl dehydrogenase: 130804390, 130804408, 130811506; 2-oxoisovalerate dehydrogenase E2 component (dihydrolipoyl transacylase): 130817795.
* L-Alanine <=> Pyruvate. L-Alanine + Glyoxylate <=> Pyruvate + Glycine (R00369, EC 2.6.1.44). Catalysed by alanine-glyoxylate transaminase / (R)-3-amino-2-methylpropionate-pyruvate transaminase: 130814179, 130820621, 130827818; alanine-glyoxylate transaminase / serine-glyoxylate transaminase / serine-pyruvate transaminase: 130828152; glutamate--glyoxylate aminotransferase: 130809168, 130820856.
* Indolylmethylthiohydroximate => Indolylmethyl-desulfoglucosinolate. Indolylmethylthiohydroximate + UDP-glucose <=> Indolylmethyl-desulfoglucosinolate + UDP (R08164, EC 2.4.1.195). Catalysed by N-hydroxythioamide S-beta-glucosyltransferase: 130807588, 130820719.
* 2-(2'-Methylthio)ethylmalic acid <=> 3-(2'-Methylthio)ethylmalic acid (R08620, EC 4.2.1.170). Catalysed by 3-isopropylmalate/(R)-2-methylmalate dehydratase large subunit: 130817667, 130818235.
* Links 2-Oxo-5-methylthiopentanoic acid and Homomethionine. 2-Oxo-5-methylthiopentanoic acid + L-Amino acid <=> Homomethionine + 2-Oxo acid (R08622, EC 2.6.1.-). Catalysed by branched-chain amino acid aminotransferase: 130798111, 130807370, 130810563, 130814812.
* 4-Methylthiobutylthiohydroximate => 3-Methylthiopropyl-desulfoglucosinolate. 4-Methylthiobutylthiohydroximate + UDP-glucose <=> 3-Methylthiopropyl-desulfoglucosinolate + UDP (R08668, EC 2.4.1.195). Catalysed by N-hydroxythioamide S-beta-glucosyltransferase: 130807588, 130820719.
* 2-(3'-Methylthio)propylmalic acid <=> 3-(3'-Methylthio)propylmalic acid (R08624, EC 4.2.1.170). Catalysed by 3-isopropylmalate/(R)-2-methylmalate dehydratase large subunit: 130817667, 130818235.
* Links 2-Oxo-6-methylthiohexanoic acid and Dihomomethionine. 2-Oxo-6-methylthiohexanoic acid + L-Amino acid <=> Dihomomethionine + 2-Oxo acid (R08626, EC 2.6.1.-). Catalysed by branched-chain amino acid aminotransferase: 130798111, 130807370, 130810563, 130814812.
* 2-(4'-Methylthio)butylmalic acid <=> 3-(4'-Methylthio)butylmalic acid (R08628, EC 4.2.1.170). Catalysed by 3-isopropylmalate/(R)-2-methylmalate dehydratase large subunit: 130817667, 130818235.
* 2-(5'-Methylthio)pentylmalic acid <=> 3-(5'-Methylthio)pentylmalic acid (R08634, EC 4.2.1.170). Catalysed by 3-isopropylmalate/(R)-2-methylmalate dehydratase large subunit: 130817667, 130818235.
* 2-(6'-Methylthio)hexylmalic acid <=> 3-(6'-Methylthio)hexylmalic acid (R08641, EC 4.2.1.170). Catalysed by 3-isopropylmalate/(R)-2-methylmalate dehydratase large subunit: 130817667, 130818235.
* 2-(7'-Methylthio)heptylmalic acid <=> 3-(7'-Methylthio)heptylmalic acid (R08645, EC 4.2.1.170). Catalysed by 3-isopropylmalate/(R)-2-methylmalate dehydratase large subunit: 130817667, 130818235.
* Phenylacetothiohydroximate => Benzyl-desulfoglucosinolate. UDP-glucose + Phenylacetothiohydroximate <=> UDP + Desulfoglucotropeolin (R03213, EC 2.4.1.195). Catalysed by N-hydroxythioamide S-beta-glucosyltransferase: 130807588, 130820719.

This pathway is 2-Oxocarboxylic acid metabolism - Amaranthus tricolor (tampala).
KEGG pathway atri01210
Class: Pathway map

Modules complete in this genome:
* Valine/isoleucine biosynthesis, pyruvate => valine / 2-oxobutanoate => isoleucine (M00019)
* Ornithine biosynthesis, glutamate => ornithine (M00028)
* Citrate cycle, first carbon oxidation, oxaloacetate => 2-oxoglutarate (M00010)
* Leucine biosynthesis, 2-oxoisovalerate => 2-oxoisocaproate (M00432)
* Pyruvate oxidation, pyruvate => acetyl-CoA (M00307)
